One subsystem of Path2Models BMID000000141376, a genome-scale metabolic model of Phenylobacterium zucineum (strain HLK1): 9 reactions and 10 genes.
The model assigns no subsystems; reactions are grouped by the KEGG pathway of their KEGG reaction, so a group may be only a fragment of its pathway. Arrows are two-way because the pipeline did not curate directions.

1. 3-(4-methylpent-3-en-1-yl)-pent-2-enedioyl-CoA hydro-lyase, EC 4.2.1.57
   H2O + 3-(4-methylpent-3-en-1-yl)pent-2-enedioyl-CoA <-> 3-hydroxy-3-(4-methylpent-3-en-1-yl)glutaryl-CoA(5-)  (intracellular)
   Genes: PHZ_p0199

2. 3-hydroxy-3-(4-methylpent-3-en-1-yl)glutaryl-CoA acetate-lyase (7-methyl-3-oxooct-6-enoyl-CoA-forming), EC 4.1.3.26, 4.1.3.4
   4 H(+) + acetate + 7-methyl-3-oxooct-6-enoyl-CoA OK <-> 4 H(+) + 3-hydroxy-3-(4-methylpent-3-en-1-yl)glutaryl-CoA(5-)  (intracellular)
   Genes: PHZ_c0425

3. R08092, EC 1.3.99.-
   FADH2 + (2E)-5-methylhexa-2,4-dienoyl-CoA <-> 5-methylhex-4-enoyl-CoA + FAD  (intracellular)
   Genes: PHZ_c0558 or PHZ_c2335 or PHZ_c2336 or PHZ_c2365

4. 3-hydroxy-5-methylhex-4-enoyl-CoA hydro-lyase, EC 4.2.1.-, 4.2.1.17
   H2O + (2E)-5-methylhexa-2,4-dienoyl-CoA <-> 3-hydroxy-5-methylhex-4-enoyl-CoA  (intracellular)
   Genes: PHZ_c1748 or PHZ_c3300 or PHZ_c3328

5. R08087, EC 1.2.1.-
   H2O + (R)-(+)-citronellal + NAD(+) <-> H(+) + H(+) + NADH(2-) + citronellate  (intracellular)
   Genes: PHZ_c2883

6. R08096, EC 1.2.1.-
   H2O + (S)-(-)-citronellal + NAD(+) <-> H(+) + H(+) + NADH(2-) + citronellate  (intracellular)
   Genes: PHZ_c2883

7. alcohol dehydrogenase [NAD(P)+], EC 1.1.1.-
   (R)-(+)-citronellol + NAD(+) <-> H(+) + NADH(2-) + (R)-(+)-citronellal  (intracellular)
   Genes: PHZ_c2883

8. R08084, EC 1.1.1.183
   H(+) + (R)-(+)-citronellal + NADPH <-> NADP(+) + (R)-(+)-citronellol  (intracellular)
   Genes: PHZ_c2883

9. alcohol dehydrogenase [NAD(P)+], EC 1.1.1.-
   H(+) + NADH(2-) + (S)-(-)-citronellal <-> NAD(+) + (S)-(-)-citronellol  (intracellular)
   Genes: PHZ_c2883

Subsystem: Geraniol degradation